Phenylalanine metabolism in Eubacterium siraeum 70/3
Subsystem of AGORA 1.03 Eubacterium siraeum 70/3, a genome-scale metabolic model of Eubacterium siraeum 70/3. It holds 11 reactions and 12 genes.

1. 3-deoxy-D-arabino-heptulosonate 7-phosphate synthetase (DDPA), EC 2.5.1.54
   D-Erythrose 4-phosphate + H2O + Phosphoenolpyruvate => 2-Dehydro-3-deoxy-D-arabino-heptonate 7-phosphate + phosphate  (cytosol)
   Genes: 657319.3.peg.164 or 657319.3.peg.367

2. 3-dehydroquinate synthase (DHQS), EC 4.2.3.4
   2-Dehydro-3-deoxy-D-arabino-heptonate 7-phosphate => 3-Dehydroquinate + phosphate  (cytosol)
   Genes: 657319.3.peg.465

3. 3-dehydroquinate dehydratase, irreversible (DHQTi), EC 4.2.1.10
   3-Dehydroquinate => 3-Dehydroshikimate + H2O  (cytosol)
   Genes: 657319.3.peg.821

4. shikimate dehydrogenase (SHK3Dr), EC 1.1.1.25, 1.1.1.282
   3-Dehydroshikimate + H+ + NADPH <=> NADP+ + Shikimate  (cytosol)
   Genes: 657319.3.peg.416

5. shikimate kinase (SHKK), EC 2.7.1.71
   ATP + Shikimate => ADP + H+ + Shikimate 5-phosphate  (cytosol)
   Genes: 657319.3.peg.34 or 657319.3.peg.415

6. 3-phosphoshikimate 1-carboxyvinyltransferase (PSCVT), EC 2.5.1.19
   Phosphoenolpyruvate + Shikimate 5-phosphate <=> 5-O-(1-Carboxyvinyl)-3-phosphoshikimate + phosphate  (cytosol)
   Genes: 657319.3.peg.1771

7. chorismate synthase (CHORS), EC 4.2.3.5
   5-O-(1-Carboxyvinyl)-3-phosphoshikimate => chorismate + phosphate  (cytosol)
   Genes: 657319.3.peg.1772

8. chorismate mutase (CHORM), EC 5.4.99.5
   chorismate => Prephenate  (cytosol)
   Genes: 657319.3.peg.230

9. L-arogenate:2-oxoglutarate aminotransferase (LARGNAT)
   L-Arogenate + Oxaloacetate <=> L-aspartate(1-) + Prephenate  (cytosol)
   Genes: 657319.3.peg.1865

10. prephenate dehydratase (PPNDH), EC 4.2.1.51, 4.2.1.91
   H+ + Prephenate => CO2 + H2O + keto-phenylpyruvate  (cytosol)
   Genes: 657319.3.peg.230

11. Phenylalanine Transaminase (PHETA1), EC 2.6.1.1, 2.6.1.5, 2.6.1.57
   2-Oxoglutarate + L-phenylalanine <=> L-glutamate(1-) + keto-phenylpyruvate  (cytosol)
   Genes: 657319.3.peg.1049

Genes: 657319.3.peg.230, 657319.3.peg.1772, 657319.3.peg.164, 657319.3.peg.367, 657319.3.peg.465, 657319.3.peg.821, 657319.3.peg.1865, 657319.3.peg.1049, 657319.3.peg.1771, 657319.3.peg.416, 657319.3.peg.34, 657319.3.peg.415